One subsystem of Path2Models BMID000000141694, a genome-scale metabolic model of Methanoplanus petrolearius (strain DSM 11571 / OCM 486 / SEBR 4847): 1 reaction and 4 genes.
The model assigns no subsystems; reactions are grouped by the KEGG pathway of their KEGG reaction, so a group may be only a fragment of its pathway. Arrows are two-way because the pipeline did not curate directions.

- 2 H(+) + reduced ferredoxin + H2O + ATP + acetylene <=> oxidized ferredoxin + ADP + phosphate + ethene in the intracellular. reduced ferredoxin:acetylene oxidoreductase (ATP-hydrolysing) (EC 1.18.6.1), encoded by MPET_RS01310 or nifD or nifH or cfbC.

Genes: MPET_RS01310, nifD, nifH, cfbC

Subsystem: Chloroalkane and chloroalkene degradation